# De Novo Triacylglycerol Biosynthesis TG(24:0/20:5(5Z,8Z,11Z,14Z,17Z)/22:4(7Z,10Z,13Z,16Z)) (SMP0020589, PW021464)

Organism: Homo sapiens
Category: Metabolic

## Description
A triglyceride (TG, triacylglycerol, TAG, or triacylglyceride) is an ester derived from glycerol and three fatty acids. Triglycerides are the main constituents of body fat in humans and other animals, as well as vegetable fat. They are also present in the blood to enable the bidirectional transference of adipose fat and blood glucose from the liver, and are a major component of human skin oils. (Wikipedia) De novo biosynthesis of triglycerides is also known as the phosphatidic acid pathway, and it is mainly associated with the liver and adipose tissue. All membrane-localized enzymes are coloured dark green in the image. First, dihydroxyacetone phosphate (or glycerone phosphate) from glycolysis is used by the cytosolic enzyme glycerol-3-phosphate dehydrogenase [NAD(+)] to synthesize sn-glycerol 3-phosphate. Second, the mitochondrial outer membrane enzyme glycerol-3-phosphate acyltransferase esterifies an acyl-group to the sn-1 position of sn-glycerol 3-phosphate to form 1-acyl-sn-glycerol 3-phosphate (lysophosphatidic acid or LPA). The next three steps are localized to the endoplasmic reticulum membrane. The enzyme 1-acyl-sn-glycerol-3-phosphate acyltransferase converts LPA into phosphatidic acid (1,2-diacyl-sn-glycerol 3-phosphate) by esterifying an acyl-group to the sn-2 position of the glycerol backbone. Next, magnesium-dependent phosphatidate phosphatase catalyzes the conversion of phosphatidic acid into diacylglycerol. Last, the enzyme diacylglycerol O-acyltransferase synthesizes triacylglycerol from diacylglycerol and a fatty acyl-CoA.

## Reactions and transport
1. NADH + Dihydroxyacetone phosphate + Hydrogen Ion => NAD + Glycerol 3-phosphate; catalyst: Glycerol-3-phosphate dehydrogenase [NAD(+)], cytoplasmic (GPD1)
2. Tetracosanoyl-CoA + Glycerol 3-phosphate => Coenzyme A + LPA(24:0/0:0); catalyst: Glycerol-3-phosphate acyltransferase 1, mitochondrial (GPAM)
3. Eicosapentaenoyl-CoA + LPA(24:0/0:0) => Coenzyme A + PA(24:0/20:5(5Z,8Z,11Z,14Z,17Z)); catalyst: 1-acyl-sn-glycerol-3-phosphate acyltransferase alpha (AGPAT1)
4. PA(24:0/20:5(5Z,8Z,11Z,14Z,17Z)) + Water => DG(24:0/20:5(5Z,8Z,11Z,14Z,17Z)/0:0) + Phosphate; catalyst: Phosphatidate phosphatase LPIN1 (LPIN1)
5. DG(24:0/20:5(5Z,8Z,11Z,14Z,17Z)/0:0) + Adrenoyl-CoA => TG(24:0/20:5(5Z,8Z,11Z,14Z,17Z)/22:4(7Z,10Z,13Z,16Z)) + Coenzyme A; catalyst: Diacylglycerol O-acyltransferase 1 (DGAT1)

## Linked pathways
Glycolysis via Dihydroxyacetone phosphate

## Proteins
Glycerol-3-phosphate acyltransferase 1, mitochondrial (GPAM, Q9HCL2); Glycerol-3-phosphate dehydrogenase [NAD(+)], cytoplasmic (GPD1, P21695); 1-acyl-sn-glycerol-3-phosphate acyltransferase alpha (AGPAT1, Q99943); Diacylglycerol O-acyltransferase 1 (DGAT1, O75907); Phosphatidate phosphatase LPIN1 (LPIN1, Q14693)

## Metabolites
Adrenoyl-CoA; Coenzyme A; DG(24:0/20:5(5Z,8Z,11Z,14Z,17Z)/0:0); Dihydroxyacetone phosphate; Eicosapentaenoyl-CoA; Glycerol 3-phosphate; Hydrogen Ion; LPA(24:0/0:0); NAD; NADH; PA(24:0/20:5(5Z,8Z,11Z,14Z,17Z)); Phosphate; TG(24:0/20:5(5Z,8Z,11Z,14Z,17Z)/22:4(7Z,10Z,13Z,16Z)); Tetracosanoyl-CoA; Water

## References
PMID 18238778, PMID 21873652, PMID 16214399, PMID 8944226, PMID 24549054, PMID 7772607, PMID 14702039, PMID 17974005